One subsystem of 2702.478 (emmamglass/bacterialvaginosis_interactions), a genome-scale metabolic model of Gardnerella vaginalis: 64 reactions.
The model file names no subsystems; reactions are grouped by the subsystem or pathway that their identifiers have in BiGG, VMH, KEGG or MetaCyc, so a group may be only a fragment of its pathway.

- methymenaquinol 7 [extracellular] + 2 Co3+ [extracellular] <-> methylmenaquinone 7 [cytosol] + 2 H+ [cytosol] + 2 Co2+ [cytosol]. Co(III) Reductase: S. oneidensis, no gene assigned.
- Co2+ [extracellular] + H2O [extracellular] + ATP [cytosol] <-> ADP [cytosol] + Phosphate [cytosol] + H+ [cytosol] + Co2+ [cytosol]. Rxnbwi-115367.Ce, no gene assigned.
- Sulfite [extracellular] + 3 methymenaquinol 7 [extracellular] <-> 3 H2O [cytosol] + H2S [cytosol] + 3 methylmenaquinone 7 [cytosol]. Sulfite Reductase (methylmenaquinone), no gene assigned.
- 2 fe3 [extracellular] + methymenaquinol 7 [extracellular] <-> 2 Fe2+ [cytosol] + 2 H+ [cytosol] + methylmenaquinone 7 [cytosol]. Fe (III) Reductase (methylmenaquinone 7: 2H per 2 e-), no gene assigned.
- Tetrathionate [extracellular] + methymenaquinol 7 [extracellular] <-> 2 H2S2O3 [cytosol] + methylmenaquinone 7 [cytosol]. Tetrathionate Reductase, no gene assigned.
- hexadecanoyl-acp [extracellular] <-> hexadecanoyl-acp [cytosol]. Acyl-[acyl-carrier-protein] transporter, mitochondrial, no gene assigned.
- 2 Cl- [extracellular] + H+ [extracellular] <-> H+ [cytosol] + 2 Cl- [cytosol]. Chloride/Proton Antiport, no gene assigned.
- Verbascose [extracellular] <-> Verbascose [cytosol]. Trans-Rxnavi-26433.Ce.Brachyexp.Cpd-8065_Cpd-8065, no gene assigned.
- Selenite [extracellular] + H2O [extracellular] + ATP [cytosol] <-> ADP [cytosol] + Phosphate [cytosol] + H+ [cytosol] + Selenite [cytosol]. TRANS-RXN0-479.cp, no gene assigned.
- Sulfate [extracellular] + 2 Na+ [extracellular] <-> 2 Na+ [cytosol] + Sulfate [cytosol]. sulfate transport via sodium symport, no gene assigned.
- L-ala-L-leu [extracellular] <-> L-ala-L-leu [cytosol]. Dipeptide transport (ala-leu), no gene assigned.
- Ca2+ [extracellular] <-> Ca2+ [cytosol]. calcium (Ca+2) transport via diffusion (extracellular to periplasm), no gene assigned.
- L-met-L-ala [extracellular] <-> L-met-L-ala [cytosol]. Dipeptide transport (met-ala), no gene assigned.
- Malonyl-CoA [extracellular] <-> Malonyl-CoA [cytosol]. -, no gene assigned.
- Quinolinate [extracellular] <-> Quinolinate [cytosol]. Quinolinate reversible mitochondrial transport, no gene assigned.
- Mn2+ [extracellular] <-> Mn2+ [cytosol]. manganese transport in via permease (no H+), no gene assigned.
- H+ [extracellular] + Sulfite [extracellular] <-> H+ [cytosol] + Sulfite [cytosol]. sulfate transport exchange via proton symport, no gene assigned.
- dAMP [extracellular] <-> dAMP [cytosol]. dAMP transport via diffusion (extracellular to periplasm), no gene assigned.
- Tetradecenoyl-CoA [extracellular] + H2O [extracellular] + ATP [cytosol] <-> Tetradecenoyl-CoA [cytosol] + ADP [cytosol] + Phosphate [cytosol] + H+ [cytosol]. fatty acid peroxisomal transport via ABC system, no gene assigned.
- L-Prolinylglycine [extracellular] <-> L-Prolinylglycine [cytosol]. L-Prolinylglycine transport via diffusion (extracellular to periplasm), no gene assigned.
- Catechol [extracellular] <-> Catechol [cytosol]. catechol transport via diffusion (extracellular to periplasm), no gene assigned.
- 5-Methyltetrahydrofolate [extracellular] <-> 5-Methyltetrahydrofolate [cytosol]. 5-Methyltetrahydrofolate transport via diffusion, no gene assigned.
- Selenocysteine [extracellular] <-> Selenocysteine [cytosol]. TRANS-RXN0-480.cp, no gene assigned.
- TPP [extracellular] <-> TPP [cytosol]. Mitochondrial thiamine pyrophosphate carrier 1, no gene assigned.
- Farnesylfarnesylgeraniol [extracellular] <-> Farnesylfarnesylgeraniol [cytosol]. all-trans-Octaprenyl diphosphate, no gene assigned.
- UDP-N-acetylglucosamine [extracellular] <-> UDP-N-acetylglucosamine [cytosol]. Trans-Rxnbwi-115630.Cg.Maizeexp.Udp-N-Acetyl-D-Glucosamine_Udp-N-Acetyl-D-Glucosamine, no gene assigned.
- 2 H+ [extracellular] + Mg [extracellular] <-> 2 H+ [cytosol] + Mg [cytosol]. magnesium (Mg+2) transport in/out via proton antiport (periplasm), no gene assigned.
- Dethiobiotin [extracellular] <-> Dethiobiotin [cytosol]. Transport of dethiobiotin, mitochondrial, no gene assigned.
- Ala-Ala [extracellular] <-> Ala-Ala [cytosol]. Trans-Rxnbwi-115486.Ce.Maizeexp.D-Ala-D-Ala_D-Ala-D-Ala, no gene assigned.
- fructoselysine [extracellular] + H+ [extracellular] <-> fructoselysine [cytosol] + H+ [cytosol]. Fructoselysine transport via proton symport (periplasm), no gene assigned.
- 3-Methyl-2-oxobutanoate [extracellular] <-> 3-Methyl-2-oxobutanoate [cytosol]. 3-methyl-2-oxobutanoate transport, diffusion, mitochondrial, no gene assigned.
- L-ala-L-his [extracellular] <-> L-ala-L-his [cytosol]. Dipeptide transport (ala-his), no gene assigned.
- Oxaloacetate [extracellular] + Citrate [extracellular] <-> Oxaloacetate [cytosol] + Citrate [cytosol]. Dicarboxylate/tricarboxylate carrier (oaa:cit), no gene assigned.
- Oxaloacetate [extracellular] + L-Malate [extracellular] <-> Oxaloacetate [cytosol] + L-Malate [cytosol]. malate/oxaloacetate shuttle, no gene assigned.
- Acetyl-ACP [extracellular] <-> Acetyl-ACP [cytosol]. Acyl-[acyl-carrier-protein] transporter, mitochondrial, no gene assigned.
- FADH2 [extracellular] <-> FADH2 [cytosol]. Intracellular_FADH2_transport, no gene assigned.
- Glycerophosphoglycerol [extracellular] <-> Glycerophosphoglycerol [cytosol]. glycerophoglycerol transport via diffusion (extracellular to periplasm), no gene assigned.
- Farnesyldiphosphate [extracellular] <-> Farnesyldiphosphate [cytosol]. farnesyl diphosphate transport (mitochondrial), no gene assigned.
- L-alanine-D-glutamate-meso-2,6-diaminoheptanedioate-D-alanine [extracellular] <-> L-alanine-D-glutamate-meso-2,6-diaminoheptanedioate-D-alanine [cytosol]. LalaDgluMdapDala (pentapeptide) transport via diffusion (extracellular to periplasm), no gene assigned.
- Sphinganine 1-phosphate [extracellular] <-> Sphinganine 1-phosphate [cytosol]. sphinganine 1-phosphate endoplasmic reticular transport, no gene assigned.
- 3MOP [extracellular] <-> 3MOP [cytosol]. 3Mop Reversible Trasport, no gene assigned.
- Selenate [extracellular] + H2O [extracellular] + ATP [cytosol] <-> ADP [cytosol] + Phosphate [cytosol] + H+ [cytosol] + Selenate [cytosol]. TRANS-RXN0-478.cp, no gene assigned.
- L-ala-L-gln [extracellular] <-> L-ala-L-gln [cytosol]. Dipeptide transport (ala-gln), no gene assigned.
- tetracosanoate [extracellular] <-> tetracosanoate [cytosol]. fatty acid peroxisomal transport, no gene assigned.
- 2 NADPH [cytosol] + O2 [cytosol] + 14 H+ [cytosol] -> 2 H2O [extracellular] + 2 NADP [cytosol] + 12 H+ [extracellular]. Light_rxn_1, no gene assigned.
- L-Tryptophan [extracellular] <-> L-Tryptophan [cytosol]. tryptophan uptake, no gene assigned.
- 2 H+ [extracellular] + 2 L-Cysteine [extracellular] <-> 2 H+ [cytosol] + 2 L-Cysteine [cytosol]. Cotransport of L-cysteine and H+, no gene assigned.
- L-Tyrosine [extracellular] + H+ [extracellular] <-> H+ [cytosol] + L-Tyrosine [cytosol]. Trans-Rxnbwi-115637.Ce.Maizeexp.Tyr_Tyr (EC 2.A.3.1.-), no gene assigned.
- 2 L-Phenylalanine [extracellular] + 2 H+ [extracellular] <-> 2 L-Phenylalanine [cytosol] + 2 H+ [cytosol]. Cotransport of L-phenylalanine and H+, no gene assigned.
- L-Arginine [extracellular] + L-Glutamine [extracellular] <-> L-Arginine [cytosol] + L-Glutamine [cytosol]. sodium independent glutamine/arginine exchange, no gene assigned.
- L-Glutamate [extracellular] + L-Aspartate [extracellular] <-> L-Glutamate [cytosol] + L-Aspartate [cytosol]. aspartate-glutamate peroxisomal shuttle, no gene assigned.
- L-Glutamate [extracellular] + L-Proline [extracellular] <-> L-Glutamate [cytosol] + L-Proline [cytosol]. -, no gene assigned.
- L-Asparagine [extracellular] <-> L-Asparagine [cytosol]. Trans-Rxnbwi-115362.Ce.Maizeexp.Asn_Asn, no gene assigned.
- 2 L-Serine [extracellular] + 2 H+ [extracellular] <-> 2 L-Serine [cytosol] + 2 H+ [cytosol]. Cotransport of L-serine and H+, no gene assigned.
- 2 L-Alanine [extracellular] + 2 H+ [extracellular] <-> 2 L-Alanine [cytosol] + 2 H+ [cytosol]. Cotransport of L-alanine and H+, no gene assigned.
- L-Lysine [extracellular] <-> L-Lysine [cytosol]. L-lysine transport via diffusion (extracellular to periplasm), no gene assigned.
- 2 Glycine [extracellular] + 2 H+ [extracellular] <-> 2 Glycine [cytosol] + 2 H+ [cytosol]. Cotransport of L-glycine and H+, no gene assigned.
- 2 L-Methionine [extracellular] + 2 H+ [extracellular] <-> 2 L-Methionine [cytosol] + 2 H+ [cytosol]. Cotransport of L-methionine and H+, no gene assigned.
- L-Isoleucine [extracellular] + H2O [extracellular] + ATP [cytosol] -> ADP [cytosol] + Phosphate [cytosol] + H+ [cytosol] + L-Isoleucine [cytosol]. Nonpolar-Amino-Acid-Transporting Atpase (EC 3.6.3.22), no gene assigned.
- L-Valine [extracellular] + H2O [extracellular] + ATP [cytosol] -> ADP [cytosol] + Phosphate [cytosol] + H+ [cytosol] + L-Valine [cytosol]. Nonpolar-Amino-Acid-Transporting Atpase (EC 3.6.3.22), no gene assigned.
- D-Glucose [extracellular] + Phosphoenolpyruvate [cytosol] -> Pyruvate [cytosol] + D-glucose-6-phosphate [cytosol]. D-Glucose Transport Via Pep:Pyr Pts, no gene assigned.
- 2 H+ [extracellular] + 2 L-Leucine [extracellular] <-> 2 H+ [cytosol] + 2 L-Leucine [cytosol]. Cotransport of L-leucine and H+, no gene assigned.
- 2 H+ [extracellular] + 2 L-Histidine [extracellular] <-> 2 H+ [cytosol] + 2 L-Histidine [cytosol]. Cotransport of L-histidine and H+, no gene assigned.
- L-Threonine [extracellular] + H2O [extracellular] + ATP [cytosol] -> ADP [cytosol] + Phosphate [cytosol] + H+ [cytosol] + L-Threonine [cytosol]. Atp Phosphohydrolase (Polar-Amino-Acid-Importing) (EC 3.6.3.21), no gene assigned.

Subsystem: Transport